KBase model GCF_001007935.1: Exchange and demand reactions
Organism: Nitrosomonas communis
69 reactions.

Boundary reactions, extracellular space, leaves the system: CO2; Gly-Gln; Gly-Tyr; Gly-Phe; Amylotriose; Menaquinone 8; Glycerol-3-phosphate; ala-L-asp-L; BET; Gly-Cys; ala-L-glu-L; Gly-Leu; Salicin; Sorbitol; Dulcose; D-Mannose; Hg2+; gly-glu-L; D-Mannitol; Sucrose; met-L-ala-L; Maltose; Nitrite; 2-Demethylmenaquinol 8; Ala-His; Ursin; Gly-Met; Cys-Gly; Maltohexaose; H2S2O3; ala-L-Thr-L; Menaquinol 8; 4-Hydroxy-benzylalcohol; Ala-Gln; Cd2+; Cbl; L-alanylglycine; Ala-Leu; gly-pro-L; gly-asn-L; L-Glutamate; GLUM; gly-asp-L; TRHL; Pb; N-Acetyl-D-glucosamine; L-Proline; D-Fructose; 2-Demethylmenaquinone 8.
Boundary reactions, extracellular space, both ways: Co2+; Mg; Zn2+; Cl-; Mn2+; fe3; D-Glucose; NH3; Na+; Phosphate; Ca2+; K+; O2; H+; H2O; Cu2+; Sulfate.
Boundary reactions, cytosol, leaves the system: glycogen(n-1); S-Adenosyl-4-methylthio-2-oxobutanoate; Biomass.